blankName (saracardoso/Metabolic_Models): Beta oxidation of unsaturated fatty acids (n-9) (mitochondrial)
Organism: Homo sapiens
21 reactions and 14 genes.

- (13Z)-docosenoyl-CoA + FAD => FADH2 + trans,cis-2,13-docosadienoyl-CoA in the mitochondria. MAR03218 (EC 1.3.8.7, 1.3.8.8, 1.3.8.9, 1.3.99.-), encoded by ACADVL or ACADL or ACADM or ACAD9.
- H2O + trans,cis-2,13-docosadienoyl-CoA => 3(S)-hydroxy-13-cis-docosenoyl-CoA in the mitochondria. MAR03219 (EC 4.2.1.17), encoded by HADHA and EHHADH and ECHS1.
- 3(S)-hydroxy-13-cis-docosenoyl-CoA + NAD+ => 3-oxo-13cis-docosenoyl-CoA + H+ + NADH in the mitochondria. MAR03220 (EC 1.1.1.35, 1.1.1.211), encoded by HSD17B10 and HADHA and HADH.
- 3-oxo-13cis-docosenoyl-CoA + CoA => (11Z)-eicosenoyl-CoA + acetyl-CoA in the mitochondria. MAR03221 (EC 2.3.1.16, 1.1.1.211), encoded by HADHA and HADHB and ACAA2.
- (11Z)-eicosenoyl-CoA + FAD => FADH2 + trans,cis-2,11-eicosadienoyl-CoA in the mitochondria. MAR03222 (EC 1.3.8.7, 1.3.8.8, 1.3.8.9, 1.3.99.-), encoded by ACADVL or ACADL or ACADM or ACAD9.
- H2O + trans,cis-2,11-eicosadienoyl-CoA => 3(S)-hydroxy-11-cis-eicosenoyl-CoA in the mitochondria. MAR03223 (EC 4.2.1.17), encoded by HADHA and EHHADH and ECHS1.
- 3(S)-hydroxy-11-cis-eicosenoyl-CoA + NAD+ => 3-oxo-11-cis-eicosenoyl-CoA + H+ + NADH in the mitochondria. MAR03224 (EC 1.1.1.35, 1.1.1.211), encoded by HSD17B10 and HADHA and HADH.
- 3-oxo-11-cis-eicosenoyl-CoA + CoA => acetyl-CoA + oleoyl-CoA in the mitochondria. MAR03225 (EC 2.3.1.16, 1.1.1.211), encoded by HADHA and HADHB and ACAA2.
- FAD + oleoyl-CoA => FADH2 + trans,cis-octadeca-2,9-dienoyl-CoA in the mitochondria. MAR03226 (EC 1.3.8.7, 1.3.8.8, 1.3.8.9, 1.3.99.-), encoded by ACADVL or ACADL or ACADM or ACAD9.
- H2O + trans,cis-octadeca-2,9-dienoyl-CoA => (S)-3-hydroxyoleyleoyl-CoA in the mitochondria. MAR03227 (EC 4.2.1.17), encoded by HADHA and EHHADH and ECHS1.
- (S)-3-hydroxyoleyleoyl-CoA + NAD+ => 3-oxooleoyl-CoA + H+ + NADH in the mitochondria. MAR03228 (EC 1.1.1.35, 1.1.1.211), encoded by HSD17B10 and HADHA and HADH.
- 3-oxooleoyl-CoA + CoA => 7-hexadecenoyl-CoA + acetyl-CoA in the mitochondria. MAR03229 (EC 2.3.1.16, 1.1.1.211), encoded by HADHA and HADHB and ACAA2.
- 7-hexadecenoyl-CoA + FAD => FADH2 + trans,cis-hexadeca-2,7-dienoyl-CoA in the mitochondria. MAR03230 (EC 1.3.8.7, 1.3.8.8, 1.3.8.9, 1.3.99.-), encoded by ACADVL or ACADL or ACADM or ACAD9. PMID 1047780, 8973539, 11135616.
- H2O + trans,cis-hexadeca-2,7-dienoyl-CoA => (S)-3-hydroxy-7-hexadecenoyl-CoA in the mitochondria. MAR03231 (EC 4.2.1.17), encoded by HADHA and EHHADH and ECHS1. PMID 9920399, 10407780, 9568246, 7923814.
- (S)-3-hydroxy-7-hexadecenoyl-CoA + NAD+ => 3-oxo-7-hexadecenoyl-CoA + H+ + NADH in the mitochondria. MAR03232 (EC 1.1.1.35, 1.1.1.211), encoded by HSD17B10 and HADHA and HADH. PMID 7923814, 8319713, 11427448, 9920399.
- 3-oxo-7-hexadecenoyl-CoA + CoA => 5-tetradecenoyl-CoA + acetyl-CoA in the mitochondria. MAR03233 (EC 2.3.1.16, 1.1.1.211), encoded by HADHA and HADHB and ACAA2. PMID 7923814, 9920399, 9568246.
- 5-tetradecenoyl-CoA + FAD => FADH2 + trans,cis-myristo-2,5-dienoyl-CoA in the mitochondria. MAR03234 (EC 1.3.8.7, 1.3.8.8, 1.3.8.9, 1.3.99.-), encoded by ACADVL or ACADL or ACADM or ACAD9. PMID 1047780, 8973539, 11135616.
- H2O + trans,cis-myristo-2,5-dienoyl-CoA => cis-(3S)-hydroxytetradec-5-enoyl-CoA in the mitochondria. MAR03235 (EC 4.2.1.17), encoded by HADHA and EHHADH and ECHS1. PMID 9568246, 7923814, 9920399, 10407780.
- cis-(3S)-hydroxytetradec-5-enoyl-CoA + NAD+ => 3-oxomyrist-5-enoyl-CoA + H+ + NADH in the mitochondria. MAR03236 (EC 1.1.1.35, 1.1.1.211), encoded by HSD17B10 and HADHA and HADH. PMID 8319713, 11427448, 9920399, 7923814.
- 3-oxomyrist-5-enoyl-CoA + CoA => (3Z)-dodecenoyl-CoA + acetyl-CoA in the mitochondria. MAR03237 (EC 2.3.1.16, 1.1.1.211), encoded by HADHA and HADHB and ACAA2. PMID 9920399, 9568246, 7923814.
- (2E)-dodecenoyl-CoA <=> (3Z)-dodecenoyl-CoA in the mitochondria. MAR03239 (EC 5.3.3.8, 5.3.3.-), encoded by ECH1 or ECI1 or ECI2. PMID 8486162.

Genes: ACADVL, ACADL, ACADM, ACAD9, HADHA, EHHADH, ECHS1, HSD17B10, HADH, HADHB, ACAA2, ECH1, ECI1, ECI2